Fructose and mannose metabolism in Gardnerella vaginalis
Subsystem of 2702.497 (emmamglass/bacterialvaginosis_interactions), a genome-scale metabolic model of Gardnerella vaginalis. It holds 3 reactions and 4 genes.
The model file names no subsystems; reactions are grouped by the subsystem or pathway that their identifiers have in BiGG, VMH, KEGG or MetaCyc, so a group may be only a fragment of its pathway.
Identifiers like bbag:E1O_12680 are KEGG genes, often of other species, which seem to stand in for this genome's matching genes.

reaction | equation | compartment | EC | gene rule | PMID
D-Mannose 6-phosphate 1,6-phosphomutase | D-Mannose1-phosphate <-> D-mannose-6-phosphate | cytosol | 5.4.2.8 | bbag:E1O_12680 or fsl:EJO69_03760 | -
D-Fructose 1-phosphate D-glyceraldehyde-3-phosphate-lyase | D-fructose-1-phosphate <-> D-Glyceraldehyde + Glycerone-phosphate | cytosol | 4.1.2.13 | gva:HMPREF0424_0114 | -
Protein-N(pai)-phosphohistidine:sugar N(pai)-phosphotransferase | D-Mannitol + Protein N-pros-phosphohistidine <-> 1-O-phosphonato-D-mannitol + Protein histidine | cytosol | 2.7.1.69 | dat:HRM2_08670 | -